Reactions with no subsystem in Merdimonas faecis (metagenomic species pangenome msp_0379) (part 2 of 2)
Subsystem of Gut microbiome atlas model msp_0379, a genome-scale metabolic model of Merdimonas faecis (metagenomic species pangenome msp_0379). It holds 412 reactions.

reaction | equation | compartment | EC | gene rule | PMID
FACOAL170(ISO) | ATP + CoA + H+ + fa11 -> PPi + AMP + fa11coa | cytosol | 6.2.1.3 | - | -
isoheptadecanoyl-glycerol-3-phosphate O-acyltransferase | Glycerol-3-phosphate + fa11coa -> CoA + 1-isoheptadecanoyl-sn-glycerol 3-phosphate | cytosol | 2.3.1.15 | - | -
isoheptadecanoyl-1-acylglycerol-3-phosphate O-acyltransferase | fa11coa + 1-isoheptadecanoyl-sn-glycerol 3-phosphate -> CoA + 1,2-diisoheptadecanoyl-sn-glycerol 3-phosphate | cytosol | 2.3.1.51 | - | -
tetradecanoyl-ACP:[acyl-carrier-protein] transferase | CoA + Myristoyl-ACP <-> Myristoyl-CoA + ACP | cytosol | 2.3.1.1 | - | -
myristoyl-glycerol-3-phosphate O-acyltransferase | Glycerol-3-phosphate + Myristoyl-CoA -> CoA + 1-tetradecanoyl-sn-glycerol 3-phosphate | cytosol | 2.3.1.15 | - | -
1-tetradecanoyl-sn-glycerol 3-phosphate O-acyltransferase (n-C14:0) | Myristoyl-ACP + 1-tetradecanoyl-sn-glycerol 3-phosphate -> ACP + 1,2-ditetradecanoyl-sn-glycerol 3-phosphate | cytosol | 2.3.1.51 | - | -
1-tetradec-7-enoyl-sn-glycerol 3-phosphate O-acyltransferase (n-C14:1) | Tetradecenoyl-ACP + 1-tetradec-7-enoyl-sn-glycerol 3-phosphate <-> ACP + 1,2-ditetradec-7-enoyl-sn-glycerol 3-phosphate | cytosol | 2.3.1.51 | - | -
1-octadec-7-enoyl-sn-glycerol 3-phosphate O-acyltransferase (n-C18:1) | Octadecenoyl-ACP + 1-octadec-11-enoyl-sn-glycerol 3-phosphate <-> ACP + 1,2-dioctadec-11-enoyl-sn-glycerol 3-phosphate | cytosol | 2.3.1.51 | - | -
glycerol-3-phosphate acyltransferase (C14:1) | Glycerol-3-phosphate + Tetradecenoyl-ACP <-> ACP + 1-tetradec-7-enoyl-sn-glycerol 3-phosphate | cytosol | 2.3.1.15 | - | -
glycerol-3-phosphate acyltransferase (C18:1) | Glycerol-3-phosphate + Octadecenoyl-ACP <-> ACP + 1-octadec-11-enoyl-sn-glycerol 3-phosphate | cytosol | 2.3.1.15 | - | -
Lysophospholipase L1 (2-acylglycerophosphotidate, n-C18:1) (periplasm) | H2O + 1-octadec-11-enoyl-sn-glycerol 3-phosphate -> H+ + Glycerol-3-phosphate + octadecenoate | cytosol | 3.1.1.5 | - | -
glycerol-3-phosphate acyltransferase (C12:0) | Glycerol-3-phosphate + Dodecanoyl-ACP -> ACP + 1-dodecanoyl-sn-glycerol 3-phosphate | cytosol | 2.3.1.15 | - | -
1-tetradecanoyl-sn-glycerol 3-phosphate O-acyltransferase (n-C12:0) | Dodecanoyl-ACP + 1-dodecanoyl-sn-glycerol 3-phosphate -> ACP + 1,2-didodecanoyl-sn-glycerol 3-phosphate | cytosol | 2.3.1.51 | - | -
Lysophospholipase L1 (2-acylglycerophosphotidate, n-C12:0) (periplasm) | H2O + 1-dodecanoyl-sn-glycerol 3-phosphate -> H+ + Glycerol-3-phosphate + ddca | cytosol | 3.1.1.5 | - | -
glycerol-3-phosphate acyltransferase (C14:0) | Glycerol-3-phosphate + Myristoyl-ACP -> ACP + 1-tetradecanoyl-sn-glycerol 3-phosphate | cytosol | 2.3.1.15 | - | -
Lysophospholipase L1 (2-acylglycerophosphotidate, n-C14:0) (periplasm) | H2O + 1-tetradecanoyl-sn-glycerol 3-phosphate -> H+ + Glycerol-3-phosphate + Myristic acid | cytosol | 3.1.1.5 | - | -
glycerol-3-phosphate acyltransferase (C16:0) | Glycerol-3-phosphate + Palmitoyl-ACP -> ACP + 1-hexadecanoyl-sn-glycerol 3-phosphate | cytosol | 2.3.1.15 | - | -
1-hexadecanoyl-sn-glycerol 3-phosphate O-acyltransferase (n-C16:0) | Palmitoyl-ACP + 1-hexadecanoyl-sn-glycerol 3-phosphate -> ACP + 1,2-dihexadecanoyl-sn-glycerol 3-phosphate | cytosol | 2.3.1.51 | - | -
Lysophospholipase L1 (2-acylglycerophosphotidate, n-C16:0) (periplasm) | H2O + 1-hexadecanoyl-sn-glycerol 3-phosphate -> H+ + Glycerol-3-phosphate + Palmitate | cytosol | 3.1.1.5 | - | -
glycerol-3-phosphate acyltransferase (C16:1) | Glycerol-3-phosphate + Hexadecenoyl-ACP -> ACP + 1-hexadec-9-enoyl-sn-glycerol 3-phosphate | cytosol | 2.3.1.15 | - | -
1-hexadec-7-enoyl-sn-glycerol 3-phosphate O-acyltransferase (n-C16:1) | Hexadecenoyl-ACP + 1-hexadec-9-enoyl-sn-glycerol 3-phosphate -> ACP + 1,2-dihexadec-9-enoyl-sn-glycerol 3-phosphate | cytosol | 2.3.1.51 | - | -
Lysophospholipase L1 (2-acylglycerophosphotidate, n-C16:1) (periplasm) | H2O + 1-hexadec-9-enoyl-sn-glycerol 3-phosphate -> H+ + Glycerol-3-phosphate + hexadecenoate | cytosol | 3.1.1.5 | - | -
glycerol-3-phosphate acyltransferase (C18:0) | Glycerol-3-phosphate + Octadecanoyl-ACP -> ACP + 1-octadecanoyl-sn-glycerol 3-phosphate | cytosol | 2.3.1.15 | - | -
1-octadecanoyl-sn-glycerol 3-phosphate O-acyltransferase (n-C18:0) | Octadecanoyl-ACP + 1-octadecanoyl-sn-glycerol 3-phosphate -> ACP + 1,2-dioctadecanoyl-sn-glycerol 3-phosphate | cytosol | 2.3.1.51 | - | -
Lysophospholipase L1 (2-acylglycerophosphotidate, n-C18:0) (periplasm) | H2O + 1-octadecanoyl-sn-glycerol 3-phosphate -> H+ + Glycerol-3-phosphate + ocdca | cytosol | 3.1.1.5 | - | -
palmitoyl-glycerol-3-phosphate O-acyltransferase | Glycerol-3-phosphate + Palmitoyl-CoA -> CoA + 1-hexadecanoyl-sn-glycerol 3-phosphate | cytosol | 2.3.1.15 | - | -
palmitoyl-1-acylglycerol-3-phosphate O-acyltransferase | Palmitoyl-CoA + 1-hexadecanoyl-sn-glycerol 3-phosphate -> CoA + 1,2-dihexadecanoyl-sn-glycerol 3-phosphate | cytosol | 2.3.1.51 | - | -
fatty-acid-CoA ligase (octadecanoate transport via vectoral Co-A coupling) | ATP + CoA + H+ + ocdca -> PPi + AMP + strcoa | cytosol | 6.2.1.3 | - | -
stearoyl-1-acylglycerol-3-phosphate O-acyltransferase | strcoa + 1-octadecanoyl-sn-glycerol 3-phosphate -> CoA + 1,2-dioctadecanoyl-sn-glycerol 3-phosphate | cytosol | 2.3.1.51 | - | -
fatty-acid-CoA ligase (hexadecenoate transport via vectoral Co-A coupling) | ATP + CoA + H+ + hexadecenoate -> PPi + AMP + Hexadecenoyl-CoA | cytosol | 6.2.1.3 | - | -
myristoyl-1-acylglycerol-3-phosphate O-acyltransferase | Myristoyl-CoA + 1-tetradecanoyl-sn-glycerol 3-phosphate -> CoA + 1,2-ditetradecanoyl-sn-glycerol 3-phosphate | cytosol | 2.3.1.51 | - | -
fatty-acid-CoA ligase (dodecanoate transport via vectoral Co-A coupling) | ATP + CoA + H+ + ddca -> PPi + AMP + Lauroyl-CoA | cytosol | 6.2.1.3 | - | -
fatty-acid-CoA ligase (octadecenoate transport via vectoral Co-A coupling) | ATP + CoA + H+ + octadecenoate -> PPi + AMP + Octadecenoyl-CoA | cytosol | 6.2.1.3 | - | -
Lysophospholipase L1 (2-acylglycerophosphotidate, n-C14:1) (periplasm) | H2O + 1-tetradec-7-enoyl-sn-glycerol 3-phosphate -> H+ + Glycerol-3-phosphate + tetradecenoate | cytosol | 3.1.1.5 | - | -
fatty-acid-CoA ligase (tetradecenoate transport via vectoral Co-A coupling) | ATP + CoA + H+ + tetradecenoate -> PPi + AMP + Tetradecenoyl-CoA | cytosol | 6.2.1.3 | - | -
Chloride:hydrogen-peroxide oxidoreductase | H2O2 + 2 Cl- + 2 RH <-> 2 H2O + 2 RCl | cytosol | 1.11.1.10 | - | -
Dinucleotide nucleotidohydrolase | H2O + Dinucleotide -> 2 Mononucleotide | cytosol | 3.6.1.9 | - | -
Acyl-CoA hydrolase | H2O + Acyl-CoA -> CoA + Carboxylic acid + H+ | cytosol | 3.1.2.18, 3.1.2.19, 3.1.2.20 | - | -
Aldehyde:NAD+ oxidoreductase | H2O + NAD + RCHO -> NADH + Carboxylic acid + 2 H+ | cytosol | 1.2.1.3 | - | -
Secondary_alcohol:NAD+ oxidoreductase | NADH + H+ + Ketone -> NAD + Secondary alcohol | cytosol | 1.1.1.1 | - | -
primary_alcohol:NADP+ oxidoreductase | NADPH + H+ + RCHO -> NADP + 1-Alcohol | cytosol | 1.1.1.2, 1.1.1.71 | - | -
1-Haloalkane halidohydrolase | H2O + 1-Haloalkane <-> H+ + 1-Alcohol + Halide | cytosol | 3.8.1.5 | - | -
Dethiobiotin:sulfur sulfurtransferase | 2 S-Adenosyl-L-methionine + S + Dethiobiotin -> 2 L-Methionine + BIOT + 2 5'-Deoxyadenosine | cytosol | 2.8.1.6 | - | -
Formate acetyltransferase-glycine | S-Adenosyl-L-methionine + Dihydroflavodoxin + [Formate C-acetyltransferase]-glycine <-> L-Methionine + 5'-Deoxyadenosine + Flavodoxin semiquinone + [Formate C-acetyltransferase]-glycin-2-yl radical | cytosol | 1.97.1.4 | - | -
L-Histidinal:NAD+ oxidoreductase | 2 NADH + H+ + L-Histidine -> H2O + 2 NAD + L-Histidinal | cytosol | 1.1.1.23 | - | -
2-Lysophosphatidylcholine acylhydrolase | 2 H2O + Lecithin -> 2 Carboxylic acid + 2 H+ + Glycerophosphocholine | cytosol | 3.1.1.5 | - | -
(S)-2-Hydroxy-acid:oxygen 2-oxidoreductase | O2 + (S)-2-Hydroxyacid -> H2O2 + 2-Oxo acid | cytosol | 1.1.3.15 | - | -
rxn05778 | NADH + NH3 + 2-Oxo acid -> H2O + NAD + alpha-Amino acid | cytosol | 1.4.1.1, 1.4.1.2, 1.4.1.3, 1.4.1.4, 1.4.1.5, 1.4.1.7, 1.4.1.8, 1.4.1.9, 1.4.1.10, 1.4.1.12, 1.4.1.15, 1.4.1.19, 1.4.1.20 | - | -
rxn05779 | NADPH + NH3 + 2-Oxo acid -> H2O + NADP + alpha-Amino acid | cytosol | 1.4.1.1, 1.4.1.2, 1.4.1.3, 1.4.1.4, 1.4.1.5, 1.4.1.7, 1.4.1.8, 1.4.1.9, 1.4.1.10, 1.4.1.12, 1.4.1.15, 1.4.1.19, 1.4.1.20 | - | -
triacylglycerol acylhydrolase | H2O + Triglyceride -> Carboxylic acid + H+ + 1,2-Diacyl-sn-glycerol | cytosol | 3.1.1.3, 3.1.1.34, 3.1.1.79 | - | -
1,2-Diacyl-sn-glycerol acylhydrolase | H2O + 1,2-Diacyl-sn-glycerol -> Carboxylic acid + H+ + 2-Glyceride | cytosol | 3.1.1.3 | - | -
ATP:acylglycerol 3-phosphotransferase | ATP + 2-Glyceride -> ADP + 2-Acyl-sn-glycerol 3-phosphate | cytosol | 2.7.1.94 | - | -
acyl-[acyl-carrier-protein]:NAD+ oxidoreductase | NADH + H+ + trans-2,3-Dehydroacyl-[acyl-carrier protein] -> NAD + Acyl-[acyl-carrier protein] | cytosol | 1.3.1.9 | - | -
NADH:ubiquinone oxidoreductase | NADH + H+ + Q -> NAD + QH2 | cytosol | 1.6.5.3 | - | -
ATP:N-acyl-D-mannosamine 6-phosphotransferase | ATP + N-Acyl-D-mannosamine -> ADP + N-Acyl-D-mannosamine 6-phosphate | cytosol | 2.7.1.60 | - | -
rxn06285 | S-Adenosyl-L-methionine + DNA adenine -> S-Adenosyl-homocysteine + H+ + DNA 6-methylaminopurine | cytosol | 2.1.1.72 | - | -
tRNA-uridine uracilmutase | tRNA uridine -> tRNA pseudouridine | cytosol | 5.4.99.12 | - | -
alpha-L-fucoside fucohydrolase | H2O + alpha-L-Fucoside -> Alcohol + L-Fucose | cytosol | 3.2.1.51 | - | -
ADP-D-ribosyl-[dinitrogen reductase] ADPribosylhydrolase | H2O + ADP-D-ribosyl-[dinitrogen reductase] <-> ADP-D-ribose + [Dinitrogen reductase] | cytosol | 3.2.2.24 | - | -
tRNA-guanine:queuine tRNA-ribosyltransferase | Base Q + tRNA guanine -> H+ + Guanine + tRNA queuine | cytosol | 2.4.2.29 | - | -
S-(2-Hydroxyacyl)glutathione hydrolase | H2O + S-(2-Hydroxyacyl)glutathione -> GSH + 2-Hydroxy carboxylate | cytosol | 3.1.2.6 | - | -
arsenate reductase | 2 GSH + 2 H+ + Arsenate <-> H2O + Oxidized glutathione + Arsenite | cytosol | 1.20.4.1 | - | -
Aminoacyl-tRNA aminoacylhydrolase | H2O + N-Substituted aminoacyl-tRNA -> H+ + tRNA + N-Substituted amino acid | cytosol | 3.1.1.29 | - | -
Digalactosyl-diacylglycerol galactohydrolase | H2O + DGDG -> Galactose + MGDG | cytosol | 3.2.1.22 | - | -
D-Galactosyl-N-acetyl-D-galactosaminyl-(N-acetylneuraminyl)-D- | H2O + GM1 -> Galactose + GM2 | cytosol | 3.2.1.23 | - | -
Cyanoglycoside glucohydrolase | H2O + Cyanoglycoside -> D-Glucose + Cyanohydrin | cytosol | 3.2.1.21 | - | -
rxn06889 | cis-3-Chloro-2-propene-1-ol -> 2 H+ + cis-3-Chloroallyl aldehyde | cytosol | 1.1.1.1 | - | -
N-carbamoyl-L-amino acid amidohydrolase | H2O + H+ + N-Carbamoyl-L-amino acid <-> CO2 + NH3 + L-Amino acid | cytosol | 3.5.1.87 | - | -
rxn07056 | H2O + Amide -> NH3 + Carboxylic acid | cytosol | 3.5.1.1, 3.5.1.2, 3.5.1.3, 3.5.1.4, 3.5.1.5, 3.5.1.6, 3.5.1.12, 3.5.1.19, 3.5.1.20, 3.5.1.29, 3.5.1.30, 3.5.1.35, 3.5.1.38, 3.5.1.42, 3.5.1.43, 3.5.1.44 | - | -
rxn07059 | NH3 + Amide -> H2O + H+ + Amidines | cytosol | 3.5.3.5, 3.5.3.6, 3.5.3.9, 3.5.3.12, 3.5.3.13 | - | -
3-oxoacyl-[acyl-carrier-protein] reductase (n-C12:1) | NADPH + H+ + 3-oxo-cis-dodec-5-enoyl-[acyl-carrier protein] -> NADP + (R)-3-hydroxy-cis-dodec-5-enoyl-[acyl-carrier protein] | cytosol | 1.1.1.100 | - | -
3-oxoacyl-[acyl-carrier-protein] reductase (n-C14:1) | NADPH + H+ + 3-oxo-cis-myristol-7-eoyl-[acyl-carrier protein] -> NADP + (R)-3-hydroxy-cis-myristol-7-eoyl-[acyl-carrier protein] | cytosol | 1.1.1.100 | - | -
3-oxoacyl-[acyl-carrier-protein] reductase (n-C16:1) | NADPH + H+ + 3-oxo-cis-palm-9-eoyl-[acyl-carrier protein] -> NADP + (R)-3-hydroxy-cis-palm-9-eoyl-[acyl-carrier protein] | cytosol | 1.1.1.100 | - | -
3-oxoacyl-[acyl-carrier-protein] reductase (n-C18:0) | NADPH + H+ + 3-Oxooctadecanoyl-[acyl-carrier protein] -> NADP + R-3-Hydroxyoctadecanoyl-acyl-carrierprotein- | cytosol | 1.1.1.100 | - | -
3-oxoacyl-[acyl-carrier-protein] reductase (n-C18:1) | NADPH + H+ + 3-oxo-cis-vacc-11-enoyl-[acyl-carrier protein] -> NADP + (R)-3-hydroxy-cis-vacc-11-enoyl-[acyl-carrier protein] | cytosol | 1.1.1.100 | - | -
3-oxoacyl-[acyl-carrier-protein] reductase (n-C4:0) | NADPH + H+ + Acetoacetyl-ACP -> NADP + (R)-3-Hydroxyacyl-[acyl-carrier protein] | cytosol | 1.1.1.100 | - | -
N-acetyl-D-galactosamine 1-phosphatase (periplasm) | H2O + N-Acetyl-D-galactosamine 1-phosphate -> Phosphate + H+ + N-Acetyl-D-chondrosamine | cytosol | 3.1.3.10 | - | -
N-acetyl-D-glucosamine 1-phosphatase (periplasm) | H2O + N-Acetyl-D-glucosamine1-phosphate -> Phosphate + H+ + N-Acetyl-D-glucosamine | cytosol | 3.1.3.10 | - | -
4-amino-2-methyl-5-phosphomethylpyrimidine synthetase | H2O + NAD + AIR -> NADH + 2 Formate + 4 H+ + 4-Amino-5-phosphomethyl-2-methylpyrimidine | cytosol | - | - | -
Biotin synthase | S-Adenosyl-L-methionine + S + Dethiobiotin -> L-Methionine + H+ + BIOT + 5'-Deoxyadenosine | cytosol | 2.8.1.6 | - | -
diacylglycerol kinase (n-C12:0) | ATP + 1,2-Diacyl-sn-glycerol didodecanoyl -> ADP + 1,2-didodecanoyl-sn-glycerol 3-phosphate | cytosol | 2.7.1.107 | - | -
diacylglycerol kinase (n-C14:0) | ATP + 1,2-Diacyl-sn-glycerol ditetradecanoyl -> ADP + 1,2-ditetradecanoyl-sn-glycerol 3-phosphate | cytosol | 2.7.1.107 | - | -
diacylglycerol kinase (n-C14:1) | ATP + 1,2-Diacyl-sn-glycerol ditetradec-7-enoyl -> ADP + 1,2-ditetradec-7-enoyl-sn-glycerol 3-phosphate | cytosol | 2.7.1.107 | - | -
diacylglycerol kinase (n-C16:0) | ATP + 1,2-Diacyl-sn-glycerol dihexadecanoyl -> ADP + 1,2-dihexadecanoyl-sn-glycerol 3-phosphate | cytosol | 2.7.1.107 | - | -
diacylglycerol kinase (n-C16:1) | ATP + 1,2-Diacyl-sn-glycerol dihexadec-9-enoyl -> ADP + 1,2-dihexadec-9-enoyl-sn-glycerol 3-phosphate | cytosol | 2.7.1.107 | - | -
diacylglycerol kinase (n-C18:0) | ATP + 1,2-Diacyl-sn-glycerol dioctadecanoyl -> ADP + 1,2-dioctadecanoyl-sn-glycerol 3-phosphate | cytosol | 2.7.1.107 | - | -
diacylglycerol kinase (n-C18:1) | ATP + 1,2-Diacyl-sn-glycerol dioctadec-11-enoyl -> ADP + 1,2-dioctadec-11-enoyl-sn-glycerol 3-phosphate | cytosol | 2.7.1.107 | - | -
enoyl-[acyl-carrier-protein] reductase (NADH) (n-C12:1) | NADH + H+ + trans-3-cis-5-dodecenoyl-[acyl-carrier protein] -> NAD + cis-dodec-5-enoyl-[acyl-carrier protein] | cytosol | 1.3.1.9 | - | -
enoyl-[acyl-carrier-protein] reductase (NADH) (n-C14:1) | NADH + H+ + trans-3-cis-7-myristoleoyl-[acyl-carrier protein] -> NAD + Tetradecenoyl-ACP | cytosol | 1.3.1.9 | - | -
enoyl-[acyl-carrier-protein] reductase (NADH) (n-C16:1) | NADH + H+ + trans-3-cis-9-palmitoleoyl-[acyl-carrier protein] -> NAD + Hexadecenoyl-ACP | cytosol | 1.3.1.9 | - | -
enoyl-[acyl-carrier-protein] reductase (NADH) (n-C18:0) | NADH + H+ + trans-octadec-2-enoyl-[acyl-carrier protein] -> NAD + Octadecanoyl-ACP | cytosol | 1.3.1.9 | - | -
enoyl-[acyl-carrier-protein] reductase (NADH) (n-C18:1) | NADH + H+ + trans-3-cis-11-vacceoyl-[acyl-carrier protein] -> NAD + Octadecenoyl-ACP | cytosol | 1.3.1.9 | - | -
fatty-acid-CoA ligase (decanoate transport via vectoral Co-A coupling) | ATP + CoA + H+ + Decanoate -> PPi + AMP + Decanoyl-CoA | cytosol | 6.2.1.3 | - | -
fatty-acid-CoA ligase (hexanoate transport via vectoral Co-A coupling) | ATP + CoA + H+ + Hexanoate -> PPi + AMP + Hexanoyl-CoA | cytosol | 6.2.1.3 | - | -
fatty-acid-CoA ligase (octanoate transport via vectoral Co-A coupling) | ATP + CoA + H+ + octanoate -> PPi + AMP + Octanoyl-CoA | cytosol | 6.2.1.3 | - | -
Lysophospholipase L1 (2-acylglycerophosphoethanolamine, n-C12:0) (periplasm) | H2O + 1-Acyl-sn-glycero-3-phosphoethanolamine dodecanoyl -> H+ + Glycerophosphoethanolamine + ddca | cytosol | 3.1.1.5 | - | -
Lysophospholipase L1 (2-acylglycerophosphoethanolamine, n-C14:0) (periplasm) | H2O + 1-Acyl-sn-glycero-3-phosphoethanolamine tetradecanoyl -> H+ + Glycerophosphoethanolamine + Myristic acid | cytosol | 3.1.1.5 | - | -
Lysophospholipase L1 (2-acylglycerophosphoethanolamine, n-C14:1) (periplasm) | H2O + 1-Acyl-sn-glycero-3-phosphoethanolamine tetradec-7-enoyl -> H+ + Glycerophosphoethanolamine + tetradecenoate | cytosol | 3.1.1.5 | - | -
Lysophospholipase L1 (2-acylglycerophosphoethanolamine, n-C16:0) (periplasm) | H2O + 1-Acyl-sn-glycero-3-phosphoethanolamine hexadecanoyl -> H+ + Palmitate + Glycerophosphoethanolamine | cytosol | 3.1.1.5 | - | -
Lysophospholipase L1 (2-acylglycerophosphoethanolamine, n-C16:1) (periplasm) | H2O + 1-Acyl-sn-glycero-3-phosphoethanolamine hexadec-9-enoyl -> H+ + Glycerophosphoethanolamine + hexadecenoate | cytosol | 3.1.1.5 | - | -
Lysophospholipase L1 (2-acylglycerophosphoethanolamine, n-C18:0) (periplasm) | H2O + H+ + L-2-Lysophosphatidylethanolamine -> Glycerophosphoethanolamine + ocdca | cytosol | 3.1.1.5 | - | -
Lysophospholipase L1 (2-acylglycerophosphoethanolamine, n-C18:1) (periplasm) | H2O + L-2-Lysophosphatidylethanolamine -> H+ + Glycerophosphoethanolamine + octadecenoate | cytosol | 3.1.1.5 | - | -
Lysophospholipase L1 (2-acylglycerophosphoglycerol, n-C12:0) (periplasm) | H2O + 1-Acyl-sn-glycero-3-phosphoglycerol dodecanoyl -> H+ + ddca + Glycerophosphoglycerol | cytosol | 3.1.1.5 | - | -
Lysophospholipase L1 (2-acylglycerophosphoglycerol, n-C14:0) (periplasm) | H2O + 1-Acyl-sn-glycero-3-phosphoglycerol tetradecanoyl -> H+ + Glycerophosphoglycerol + Myristic acid | cytosol | 3.1.1.5 | - | -
Lysophospholipase L1 (2-acylglycerophosphoglycerol, n-C14:1) (periplasm) | H2O + 1-Acyl-sn-glycero-3-phosphoglycerol tetradec-7-enoyl -> H+ + Glycerophosphoglycerol + tetradecenoate | cytosol | 3.1.1.5 | - | -
Lysophospholipase L1 (2-acylglycerophosphoglycerol, n-C16:0) (periplasm) | H2O + 1-Acyl-sn-glycero-3-phosphoglycerol hexadecanoyl -> H+ + Palmitate + Glycerophosphoglycerol | cytosol | 3.1.1.5 | - | -
Lysophospholipase L1 (2-acylglycerophosphoglycerol, n-C16:1) (periplasm) | H2O + 1-Acyl-sn-glycero-3-phosphoglycerol hexadec-9-enoyl -> H+ + Glycerophosphoglycerol + hexadecenoate | cytosol | 3.1.1.5 | - | -
Lysophospholipase L1 (2-acylglycerophosphoglycerol, n-C18:0) (periplasm) | H2O + 1-Acyl-sn-glycero-3-phosphoglycerol octadecanoyl -> H+ + ocdca + Glycerophosphoglycerol | cytosol | 3.1.1.5 | - | -
Lysophospholipase L1 (2-acylglycerophosphoglycerol, n-C18:1) (periplasm) | H2O + 1-Acyl-sn-glycero-3-phosphoglycerol octadec-11-enoyl -> H+ + Glycerophosphoglycerol + octadecenoate | cytosol | 3.1.1.5 | - | -
Lysophospholipase L2 (2-acylglycerophosphotidate, n-C12:0) | H2O + 2-dodecanoyl-sn-glycerol 3-phosphate -> H+ + Glycerol-3-phosphate + ddca | cytosol | 3.1.1.5 | - | -
Lysophospholipase L2 (2-acylglycerophosphotidate, n-C14:0) | H2O + 2-tetradecanoyl-sn-glycerol 3-phosphate -> H+ + Glycerol-3-phosphate + Myristic acid | cytosol | 3.1.1.5 | - | -
Lysophospholipase L2 (2-acylglycerophosphotidate, n-C14:1) | H2O + 2-tetradec-7-enoyl-sn-glycerol 3-phosphate -> H+ + Glycerol-3-phosphate + tetradecenoate | cytosol | 3.1.1.5 | - | -
Lysophospholipase L2 (2-acylglycerophosphotidate, n-C16:0) | H2O + 2-hexadecanoyl-sn-glycerol 3-phosphate -> H+ + Glycerol-3-phosphate + Palmitate | cytosol | 3.1.1.5 | - | -
Lysophospholipase L2 (2-acylglycerophosphotidate, n-C16:1) | H2O + 2-hexadec-9-enoyl-sn-glycerol 3-phosphate -> H+ + Glycerol-3-phosphate + hexadecenoate | cytosol | 3.1.1.5 | - | -
Lysophospholipase L2 (2-acylglycerophosphotidate, n-C18:0) | H2O + 2-octadecanoyl-sn-glycerol 3-phosphate -> H+ + Glycerol-3-phosphate + ocdca | cytosol | 3.1.1.5 | - | -
Lysophospholipase L2 (2-acylglycerophosphotidate, n-C18:1) | H2O + 2-octadec-11-enoyl-sn-glycerol 3-phosphate -> H+ + Glycerol-3-phosphate + octadecenoate | cytosol | 3.1.1.5 | - | -
Lysophospholipase L2 (2-acylglycerophosphoethanolamine, n-C12:0) | H2O + 2-Acyl-sn-glycero-3-phosphoethanolamine dodecanoyl -> H+ + Glycerophosphoethanolamine + ddca | cytosol | 3.1.1.5 | - | -
Lysophospholipase L2 (2-acylglycerophosphoethanolamine, n-C14:0) | H2O + 2-Acyl-sn-glycero-3-phosphoethanolamine tetradecanoyl -> H+ + Glycerophosphoethanolamine + Myristic acid | cytosol | 3.1.1.5 | - | -
Lysophospholipase L2 (2-acylglycerophosphoethanolamine, n-C14:1) | H2O + 2-Acyl-sn-glycero-3-phosphoethanolamine tetradec-7-enoyl -> H+ + Glycerophosphoethanolamine + tetradecenoate | cytosol | 3.1.1.5 | - | -
Lysophospholipase L2 (2-acylglycerophosphoethanolamine, n-C16:0) | H2O + 2-Acyl-sn-glycero-3-phosphoethanolamine (n-C16:0) -> H+ + Palmitate + Glycerophosphoethanolamine | cytosol | 3.1.1.5 | - | -
Lysophospholipase L2 (2-acylglycerophosphoethanolamine, n-C16:1) | H2O + 2-Acyl-sn-glycero-3-phosphoethanolamine hexadec-9-enoyl -> H+ + Glycerophosphoethanolamine + hexadecenoate | cytosol | 3.1.1.5 | - | -
Lysophospholipase L2 (2-acylglycerophosphoethanolamine, n-C18:0) | H2O + 2-Acyl-sn-glycero-3-phosphoethanolamine (n-C18:0) -> H+ + Glycerophosphoethanolamine + ocdca | cytosol | 3.1.1.5 | - | -
Lysophospholipase L2 (2-acylglycerophosphoethanolamine, n-C18:1) | H2O + 2-Acyl-sn-glycero-3-phosphoethanolamine octadec-11-enoyl -> H+ + Glycerophosphoethanolamine + octadecenoate | cytosol | 3.1.1.5 | - | -
Lysophospholipase L2 (2-acylglycerophosphoglycerol, n-C12:0) | H2O + 2-Acyl-sn-glycero-3-phosphoglycerol dodecanoyl -> H+ + ddca + Glycerophosphoglycerol | cytosol | 3.1.1.5 | - | -
Lysophospholipase L2 (2-acylglycerophosphoglycerol, n-C14:0) | H2O + 2-Acyl-sn-glycero-3-phosphoglycerol tetradecanoyl -> H+ + Glycerophosphoglycerol + Myristic acid | cytosol | 3.1.1.5 | - | -
Lysophospholipase L2 (2-acylglycerophosphoglycerol, n-C14:1) | H2O + 2-Acyl-sn-glycero-3-phosphoglycerol tetradec-7-enoyl -> H+ + Glycerophosphoglycerol + tetradecenoate | cytosol | 3.1.1.5 | - | -
Lysophospholipase L2 (2-acylglycerophosphoglycerol, n-C16:0) | H2O + 2-Acyl-sn-glycero-3-phosphoglycerol hexadecanoyl -> H+ + Palmitate + Glycerophosphoglycerol | cytosol | 3.1.1.5 | - | -
Lysophospholipase L2 (2-acylglycerophosphoglycerol, n-C16:1) | H2O + 2-Acyl-sn-glycero-3-phosphoglycerol hexadec-9-enoyl -> H+ + Glycerophosphoglycerol + hexadecenoate | cytosol | 3.1.1.5 | - | -
Lysophospholipase L2 (2-acylglycerophosphoglycerol, n-C18:0) | H2O + 2-Acyl-sn-glycero-3-phosphoglycerol octadecanoyl -> H+ + ocdca + Glycerophosphoglycerol | cytosol | 3.1.1.5 | - | -
Lysophospholipase L2 (2-acylglycerophosphoglycerol, n-C18:1) | H2O + 2-Acyl-sn-glycero-3-phosphoglycerol octadec-11-enoyl -> H+ + Glycerophosphoglycerol + octadecenoate | cytosol | 3.1.1.5 | - | -
Lysyl-tRNA synthetase | ATP + L-Lysine + H+ + tRNA(Lys) -> PPi + AMP + L-Lysine-tRNA (Lys) | cytosol | 6.1.1.6 | - | -
murein L,D-carboxypeptidase (murein5px4p) (periplasm) | H2O + two disacharide linked murein units, pentapeptide crosslinked tetrapeptide (A2pm->D-ala) (middle of chain) <-> Ala-Ala + two disacharide linked murein units, tripeptide crosslinked tetrapeptide (A2pm->D-ala) (middle of chain) | cytosol | 3.4.17.13 | - | -
murein L,D-carboxypeptidase (murein5p5p) (periplasm) | H2O + two linked disacharide pentapeptide murein units (uncrosslinked, middle of chain) <-> Ala-Ala + two linked disacharide pentapeptide and tripeptide murein units (uncrosslinked, middle of chain) | cytosol | 3.4.17.13 | - | -
murein L,D-carboxypeptidase (murein5px3p) (periplasm) | H2O + two disacharide linked murein units, pentapeptide corsslinked tripeptide (A2pm->A2pm) (middle of chain) <-> Ala-Ala + two disacharide linked murein units, tripeptide crosslinked tripeptide (A2pm->A2pm) (middle of chain) | cytosol | 3.4.17.13 | - | -
Nucleoside triphosphate tripolyhydrolase | H2O + GTP -> H+ + Guanosine + Triphosphate | cytosol | 3.1.5.1 | - | -
polyphosphate kinase | ATP + Phosphate + H+ <-> ADP + PPi | cytosol | 2.7.4.1 | - | -
L-sorbitol dehydrogenase (L-sorbose-producing) | NADH + H+ + L-Sorbose -> NAD + D-Gulitol | cytosol | 1.1.1.14 | - | -
1,4-alpha-glucan branching enzyme | Amylose <-> Glycogen | cytosol | 2.4.1.18 | - | -
cpd00155 phosphorylase | Phosphate + H+ + Glycogen <-> Glucose-1-phosphate + glycogen(n-1) | cytosol | 2.4.1.1 | - | -
glycogen phosphorylase | Phosphate + H+ + branching glycogen <-> Glucose-1-phosphate + glycogen(n-1)branch | cytosol | 2.4.1.1 | - | -
glycogen synthase (ADPGlc) | ADPglucose + glycogen(n-1) <-> ADP + Glycogen | cytosol | 2.4.1.21 | - | -
1,4-alpha-glucan branching enzyme (glycogen -> bglycogen) | Glycogen <-> branching glycogen | cytosol | 2.4.1.18 | - | -
fatty-acid--CoA ligase (n-C26:0), peroxisomal | ATP + CoA + H+ + hexacosanoate -> PPi + AMP + Hexacosanoyl-CoA | cytosol | 6.2.1.3 | - | -
fatty-acid--CoA ligase (n-C24:0), peroxisomal | ATP + CoA + H+ + tetracosanoate -> PPi + AMP + Lignoceroyl-CoA | cytosol | 6.2.1.3 | - | -
fatty-acid--CoA ligase (octadecynoate) | ATP + CoA + H+ + octadecynoate -> PPi + AMP + Octadecynoyl-CoA | cytosol | 6.2.1.3 | - | -
biotin synthase | S + Dethiobiotin -> 2 H+ + BIOT | cytosol | 2.8.1.6 | - | -
mevalonate kinase (gtp) | GTP + Mevalonic acid -> GDP + 5-phosphomevalonate | cytosol | 2.7.1.36 | - | -
cytosine 5-methyltransferase | S-Adenosyl-L-methionine + Cytosine -> S-Adenosyl-homocysteine + H+ + 5-Methylcytosine | cytosol | 2.1.1.37 | - | -
dihydroxy-acid dehydratase (2,3-dihydroxy-3-methylpentanoate) | 2,3-Dihydroxy-3-methylvalerate -> H2O + (R)-2-Oxo-3-methylpentanoate | cytosol | 4.2.1.9 | - | -
alpha-amylase | Starch <-> Dextrin | cytosol | 3.2.1.1 | - | -
xylan 1,4-beta-xylosidase | H2O + 1,4-beta-D-Xylan <-> Xylose | cytosol | 3.2.1.37 | - | -
fatty-acid--CoA ligase (Iso-C16:1) | ATP + CoA + Fatty acid (Iso-C16:1) -> PPi + AMP + Iso-C16:1 CoA | cytosol | 6.2.1.3 | - | -
fatty-acid--CoA ligase (anteiso-C17:1) | ATP + CoA + Fatty acid (Anteiso-C17:1) -> PPi + AMP + Anteiso-C17:1 CoA | cytosol | 6.2.1.3 | - | -
fatty-acid--CoA ligase (Iso-C17:1) | ATP + CoA + Fatty acid (Iso-C17:1) -> PPi + AMP + Iso-C17:1 CoA | cytosol | 6.2.1.3 | - | -
dCMP deaminase (CMP) | H2O + CMP + H+ -> NH3 + UMP | cytosol | 3.5.4.12 | - | -
NAD kinase (GTP) | NAD + GTP -> NADP + GDP | cytosol | 2.7.1.23 | - | -
NAD kinase (dGTP) | NAD + dGTP -> NADP + dGDP | cytosol | 2.7.1.23 | - | -
NAD kinase (dTTP) | NAD + TTP -> NADP + dTDP | cytosol | 2.7.1.23 | - | -
cob(I)alamin adenosyltransferase | H2O + ATP + Cbl <-> Phosphate + PPi + Calomide | cytosol | 2.5.1.17 | - | -
CDP-glycerol:poly(glycerophosphate) glycerophosphotransferase | 45 CDPglycerol + N-Acetyl-beta-D-mannosaminyl-1,4-N-acetyl-D- glucosaminyldiphosphoundecaprenol -> 45 CMP + Prenol-45n teichoic acid | cytosol | 2.7.8.12 | - | -
isoheptadecanoyl-Diacylglycerol kinase | ATP + 1,2-Diisoheptadecanoyl-sn-glycerol -> ADP + 1,2-diisoheptadecanoyl-sn-glycerol 3-phosphate | cytosol | 2.7.1.107 | - | -
anteisoheptadecanoyl-Diacylglycerol kinase | ATP + 1,2-Dianteisoheptadecanoyl-sn-glycerol -> ADP + 1,2-dianteisoheptadecanoyl-sn-glycerol 3-phosphate | cytosol | 2.7.1.107 | - | -
isotetradecanoyl-Diacylglycerol kinase | ATP + 1,2-Diisotetradecanoyl-sn-glycerol -> ADP + 1,2-diisotetradecanoyl-sn-glycerol 3-phosphate | cytosol | 2.7.1.107 | - | -
isopentadecanoyl-Diacylglycerol kinase | ATP + 1,2-Diisopentadecanoyl-sn-glycerol -> ADP + 1,2-diisopentadecanoyl-sn-glycerol 3-phosphate | cytosol | 2.7.1.107 | - | -
anteisopentadecanoyl-Diacylglycerol kinase | ATP + 1,2-Dianteisopentadecanoyl-sn-glycerol -> ADP + 1,2-dianteisopentadecanoyl-sn-glycerol 3-phosphate | cytosol | 2.7.1.107 | - | -
isohexadecanoyl-Diacylglycerol kinase | ATP + 1,2-Diisohexadecanoyl-sn-glycerol -> ADP + 1,2-diisohexadecanoyl-sn-glycerol 3-phosphate | cytosol | 2.7.1.107 | - | -
palmitoyl-lipoteichoic acid synthesis (n=24), linked, unsubstituted | 24 CDPglycerol + Diglucosyl-1,2 dipalmitoylglycerol -> 24 CMP + Palmitoyllipoteichoic acid (n=24), linked, unsubstituted | cytosol | 2.7.8.12 | - | -
myristoyl-lipoteichoic acid synthesis (n=24), linked, unsubstituted | 24 CDPglycerol + Diglucosyl-1,2 dimyristoylglycerol -> 24 CMP + Myristoyllipoteichoic acid (n=24), linked, unsubstituted | cytosol | 2.7.8.12 | - | -
stearoyl-lipoteichoic acid synthesis (n=24), linked, unsubstituted | 24 CDPglycerol + Diglucosyl-1,2 distearoylglycerol -> 24 CMP + Stearoyllipoteichoic acid (n=24), linked, unsubstituted | cytosol | 2.7.8.12 | - | -
isoheptadecanoyl-lipoteichoic acid synthesis (n=24), linked, unsubstituted | 24 CDPglycerol + Diglucosyl-1,2 diisoheptadecanoylglycerol -> 24 CMP + Isoheptadecanoyllipoteichoic acid (n=24), linked, unsubstituted | cytosol | 2.7.8.12 | - | -
anteisoheptadecanoyl-lipoteichoic acid synthesis (n=24), linked, unsubstituted | 24 CDPglycerol + Diglucosyl-1,2 dianteisoheptadecanoylglycerol -> 24 CMP + Anteisoheptadecanoyllipoteichoic acid (n=24), linked, unsubstituted | cytosol | 2.7.8.12 | - | -
isotetradecanoyl-lipoteichoic acid synthesis (n=24), linked, unsubstituted | 24 CDPglycerol + Diglucosyl-1,2 diisotetradecanoylglycerol -> 24 CMP + Isotetradecanoyllipoteichoic acid (n=24), linked, unsubstituted | cytosol | 2.7.8.12 | - | -
isopentadecanoyl-lipoteichoic acid synthesis (n=24), linked, unsubstituted | 24 CDPglycerol + Diglucosyl-1,2 diisopentadecanoylglycerol -> 24 CMP + Isopentadecanoyllipoteichoic acid (n=24), linked, unsubstituted | cytosol | 2.7.8.12 | - | -
anteisopentadecanoyl-lipoteichoic acid synthesis (n=24), linked, unsubstituted | 24 CDPglycerol + Diglucosyl-1,2 dianteisopentadecanoylglycerol -> 24 CMP + Anteisopentadecanoyllipoteichoic acid (n=24), linked, unsubstituted | cytosol | 2.7.8.12 | - | -
isohexadecanoyl-lipoteichoic acid synthesis (n=24), linked, unsubstituted | 24 CDPglycerol + Diglucosyl-1,2 diisohexadecanoylglycerol -> 24 CMP + Isohexadecanoyllipoteichoic acid (n=24), linked, unsubstituted | cytosol | 2.7.8.12 | - | -
fatty-acid--CoA ligase (Iso-C14:0) | ATP + CoA + H+ + fa1 -> PPi + AMP + Iso-C14:0 CoA | cytosol | 6.2.1.3 | - | -
fatty-acid--CoA ligase (anteiso-C15:0) | ATP + CoA + H+ + fa4 -> PPi + AMP + Anteiso-C15:0 CoA | cytosol | 6.2.1.3 | - | -
fatty-acid--CoA ligase (Iso-C15:0) | ATP + CoA + H+ + fa3 -> PPi + AMP + Iso-C15:0 CoA | cytosol | 6.2.1.3 | - | -
fatty-acid--CoA ligase (Iso-C16:0) | ATP + CoA + H+ + fa6 -> PPi + AMP + Iso-C16:0 CoA | cytosol | 6.2.1.3 | - | -
fatty-acid--CoA ligase (anteiso-C17:0) | ATP + CoA + H+ + fa12 -> PPi + AMP + Anteiso-C17:0 CoA | cytosol | 6.2.1.3 | - | -
fatty-acid--CoA ligase (Iso-C17:0) | ATP + CoA + H+ + fa11 -> PPi + AMP + Iso-C17:0 CoA | cytosol | 6.2.1.3 | - | -
Ferrochelatase | Protoporphyrin + Iron(II) mycobactin T <-> Heme + 2 H+ + mycobactin T | cytosol | - | - | -
ferrochelatase | Fe2+ + Protoporphyrin <-> Heme + 2 H+ | cytosol | - | - | -
Mycobactin Fe transfer | Iron(II) mycobactin T <-> Fe2+ + mycobactin T | cytosol | - | - | -
3-dehydroquinate dehydratase | 5-Dehydroquinate -> H2O + 5-Dehydroshikimate | cytosol | - | - | -
Shikimate:NADP+ 5-oxidoreductase | NADPH + H+ + 5-Dehydroshikimate -> NADP + Shikimate | cytosol | 1.1.1.25 | - | -
S-Adenosyl-L-methionine:tRNA (uracil-5-)-methyltransferase | S-Adenosyl-L-methionine + tRNA uridine -> S-Adenosyl-homocysteine + H+ + tRNA containing thymine | cytosol | 2.1.1.35 | - | -
S-Adenosyl-L-methionine:tRNA (guanine-N1-)-methyltransferase | S-Adenosyl-L-methionine + tRNA guanine -> S-Adenosyl-homocysteine + H+ + tRNA containing N1-methylguanine | cytosol | 2.1.1.31 | - | -
S-Adenosyl-L-methionine:tRNA (guanine-N7-)-methyltransferase | S-Adenosyl-L-methionine + tRNA guanine -> S-Adenosyl-homocysteine + tRNA containing N7-methylguanine | cytosol | 2.1.1.33 | - | -
rxn11599 | H2O + Penicillin G -> H+ + Benzylpenicilloic acid | cytosol | 3.5.2.6 | - | -
4-(phosphonooxy)threonine:NAD oxidoreductase | NAD + 4-(Phosphonooxy)-threonine <-> NADH + CO2 + 3-Amino-2-oxopropyl phosphate | cytosol | 1.1.1.262 | - | -
S-Adenosyl-L-methionine:tRNA (uracil-5-)-methyltransferase | S-Adenosyl-L-methionine + tRNA UpsiC -> S-Adenosyl-homocysteine + H+ + tRNA TpsiC | cytosol | 2.1.1.35 | - | -
adenine phosphoribosyltransferase | PPi + AICAR <-> PRPP + C04051 | cytosol | 2.4.2.7 | - | -
3-Hydroxybutyryl-CoA-hydratase | H2O + Crotonyl-CoA <-> 3-Hydroxybutyryl-CoA | cytosol | - | - | -
3-Hydroxybutyryl-CoA-reductase | NAD + 3-Hydroxybutyryl-CoA <-> NADH + H+ + Acetoacetyl-CoA | cytosol | - | - | -
ferredoxin-NADP reductase | NADP + H+ + ferrodoxin (reduced form 4:2) <-> NADPH + ferrodoxin (oxidized form 4:2) | cytosol | 1.18.1.2 | - | -
proline oxidase | L-Proline + Ubiquinone-8 -> H+ + 1-Pyrroline-5-carboxylate + Ubiquinol-8 | cytosol | 1.5.1.2 | - | -
Spermidine dehydrogenase | 4-Aminobutanal + 1,3-Propanediamine + FADH2 -> H2O + FAD + Spermidine | cytosol | - | - | -
Peptidoglycan subunit synthesis | 2 Undecaprenyl-diphospho-N-acetylmuramoyl--N-acetylglucosamine-L-ala-D-glu-meso-2-6-diaminopimeloyl-D-ala-D-ala -> 2 H+ + 2 Bactoprenyl diphosphate + two linked disacharide pentapeptide murein units (uncrosslinked, middle of chain) | cytosol | - | - | -
ATP:N-acetyl-D-hexosamine 1-phosphotransferase | ATP + N-Acetyl-D-hexosamine <-> ADP + N-Acetyl-alpha-D-hexosamine 1-phosphate | cytosol | 2.7.1.162 | - | -
[enzyme]-S-sulfanylcysteine:tRNA-uridine sulfurtransferase(ATP-hydrolysing) | ATP + tRNA uridine + C15812 <-> PPi + AMP + C15811 + tRNA containing s2U | cytosol | 2.8.1.4 | - | -
D-gluconate:NADP+ 2-oxidoreductase | NADPH + H+ + 2-Keto-D-gluconic acid -> NADP + GLCN | cytosol | 1.1.1.215 | - | -
GDP-mannose: D-fructose-6-phosphate 2-alpha-D-mannosyltransferase | GDP + Mannosylfructose 6-phosphate -> D-fructose-6-phosphate + GDP-mannose | cytosol | 2.4.1.246 | - | -
ATP:[protein]-L-tyrosine O-phosphotransferase (receptor-type) | ATP + Protein tyrosine -> ADP + Protein tyrosine phosphate | cytosol | 2.7.10.1, 2.7.10.2, 2.7.12.1, 2.7.12.2 | - | -
Protein-tyrosine-phosphate phosphohydrolase | H2O + Protein tyrosine phosphate -> Phosphate + H+ + Protein tyrosine | cytosol | 3.1.3.48 | - | -
Alditol:NAD+ 1-oxidoreductase | NADH + H+ + Aldose -> NAD + Alditol | cytosol | 1.1.1.21 | - | -
Alditol:NADP+ 1-oxidoreductase | NADP + Alditol <-> NADPH + H+ + Aldose | cytosol | 1.1.1.21 | - | -
indolepyruvate ferredoxin oxidoreductase (hydroxyphenylpyvurate) | CoA + p-hydroxyphenylpyruvate + 2 ferredoxin (oxidized) 2[4Fe-4S] <-> CO2 + H+ + 4-Hydroxyphenylacetyl-CoA + 2 ferredoxin (reduced) 2[4Fe-4S] | cytosol | - | - | -
Ech Hydrogenase | ferredoxin (reduced) 2[4Fe-4S] <-> ferredoxin (oxidized) 2[4Fe-4S] | cytosol | - | - | -